One subsystem of Coprococcus_catus_GD/7_SEED_model (LuisSoares/MMinte), a genome-scale metabolic model of Pseudocoprococcus catus GD/7: 19 reactions and 14 genes.
The model file names no subsystems; reactions are grouped by the subsystem or pathway that their identifiers have in BiGG, VMH, KEGG or MetaCyc, so a group may be only a fragment of its pathway.

reaction | equation | compartment | EC | gene rule | PMID
Acyl carrier protein acetyltransferase | CoA + H+ + hexadecanoyl-acp ⇌ Palmitoyl-CoA + ACP | cytosol_0 | - | RefSeq.717962.3.FP929038.CDS.2460740.2461672.rev or fig|717962.3.peg.2332 | -
Malonyl CoA acyl carrier protein S malonyltransferase | H+ + Malonyl-CoA + ACP ⇌ CoA + Malonyl-acyl-carrierprotein- | cytosol_0 | 2.3.1.39, 2.3.1.85, 2.3.1.86 | RefSeq.717962.3.FP929038.CDS.2460740.2461672.rev or fig|717962.3.peg.2332 | -
butyryl acyl carrier protein malonyl acyl carrier protein C acyltransferase decarboxylating | Butyryl-ACP + Malonyl-acyl-carrierprotein- → CO2 + 3-Oxohexanoyl-[acp] + ACP | cytosol_0 | 2.3.1.179, 2.3.1.180, 2.3.1.41 | fig|717962.3.peg.2335 and fig|717962.3.peg.2330 | -
(3R)-3-Hydroxyhexanoyl-[acyl-carrier-protein]:NADP+ oxidoreductase | NADP + D-3-Hydroxyhexanoyl-[acp] ⇌ NADPH + 3-Oxohexanoyl-[acp] | cytosol_0 | 1.1.1.100, 2.3.1.85, 2.3.1.86 | fig|717962.3.peg.2679 or fig|717962.3.peg.1247 or fig|717962.3.peg.2331 or fig|717962.3.peg.36 or fig|717962.3.peg.2678 | -
acetyl-CoA:[acyl-carrier-protein] S-acetyltransferase | Acetyl-CoA + ACP ⇌ CoA + Acetyl-ACP | cytosol_0 | 2.3.1.179, 2.3.1.180, 2.3.1.38 | fig|717962.3.peg.2335 and fig|717962.3.peg.2330 | -
Acyl acyl carrier protein malonyl acyl carrier protein C acyltransferase decarboxylating | Malonyl-acyl-carrierprotein- + Acetyl-ACP → CO2 + Acetoacetyl-ACP + ACP | cytosol_0 | 2.3.1.179, 2.3.1.180, 2.3.1.41 | fig|717962.3.peg.2335 and fig|717962.3.peg.2330 | -
(3R)-3-Hydroxybutanoyl-[acyl-carrier protein]:NADP+ oxidoreductase | NADP + (R)-3-Hydroxybutanoyl-[acyl-carrier protein] ⇌ NADPH + Acetoacetyl-ACP | cytosol_0 | 1.1.1.100, 2.3.1.85, 2.3.1.86 | fig|717962.3.peg.2679 or fig|717962.3.peg.1247 or fig|717962.3.peg.2331 or fig|717962.3.peg.36 or fig|717962.3.peg.2678 | -
hexanoyl acyl carrier protein malonyl acyl carrier protein C acyltransferase decarboxylating | H+ + Hexanoyl-ACP + Malonyl-acyl-carrierprotein- → CO2 + 3-oxooctanoyl-acp + ACP | cytosol_0 | 2.3.1.179, 2.3.1.180, 2.3.1.41 | fig|717962.3.peg.2335 and fig|717962.3.peg.2330 | -
(3R)-3-Hydroxyoctanoyl-[acyl-carrier-protein]:NADP+ oxidoreductase | NADP + (R)-3-Hydroxyoctanoyl-[acyl-carrier protein] ⇌ NADPH + H+ + 3-oxooctanoyl-acp | cytosol_0 | 1.1.1.100, 2.3.1.85, 2.3.1.86 | fig|717962.3.peg.2679 or fig|717962.3.peg.1247 or fig|717962.3.peg.2331 or fig|717962.3.peg.36 or fig|717962.3.peg.2678 | -
Decanoyl acyl carrier protein malonyl acyl carrier protein C acyltransferase decarboxylating | Decanoyl-ACP + Malonyl-acyl-carrierprotein- → CO2 + 3-oxododecanoyl-acp + ACP | cytosol_0 | 2.3.1.179, 2.3.1.180, 2.3.1.41 | fig|717962.3.peg.2335 and fig|717962.3.peg.2330 | -
(3R)-3-Hydroxydodecanoyl-[acyl-carrier-protein]:NADP+ oxidoreductase | NADP + D-3-Hydroxydodecanoyl-[acp] ⇌ NADPH + 3-oxododecanoyl-acp | cytosol_0 | 1.1.1.100, 2.3.1.85, 2.3.1.86 | fig|717962.3.peg.2679 or fig|717962.3.peg.1247 or fig|717962.3.peg.2331 or fig|717962.3.peg.36 or fig|717962.3.peg.2678 | -
dodecanoyl acyl carrier protein malonyl acyl carrier protein C acyltransferase decarboxylating | Dodecanoyl-ACP + Malonyl-acyl-carrierprotein- → CO2 + 3-oxotetradecanoyl-acp + ACP | cytosol_0 | 2.3.1.179, 2.3.1.180, 2.3.1.41 | fig|717962.3.peg.2335 and fig|717962.3.peg.2330 | -
3R 3 Hydroxytetradecanoyl acyl carrier protein NADP oxidoreductase | NADP + HMA ⇌ NADPH + 3-oxotetradecanoyl-acp | cytosol_0 | 1.1.1.100, 2.3.1.85, 2.3.1.86 | fig|717962.3.peg.2679 or fig|717962.3.peg.1247 or fig|717962.3.peg.2331 or fig|717962.3.peg.36 or fig|717962.3.peg.2678 | -
Tetradecanoyl acyl carrier protein malonyl acyl carrier protein C acyltransferase decarboxylating | Myristoyl-ACP + Malonyl-acyl-carrierprotein- → CO2 + 3-oxohexadecanoyl-acp + ACP | cytosol_0 | 2.3.1.179, 2.3.1.180, 2.3.1.41 | fig|717962.3.peg.2335 and fig|717962.3.peg.2330 | -
(3R)-3-Hydroxypalmitoyl-[acyl-carrier-protein]:NADP+ oxidoreductase | NADP + R-3-hydroxypalmitoyl-acyl-carrierprotein- ⇌ NADPH + 3-oxohexadecanoyl-acp | cytosol_0 | 1.1.1.100, 2.3.1.85, 2.3.1.86 | fig|717962.3.peg.2679 or fig|717962.3.peg.1247 or fig|717962.3.peg.2331 or fig|717962.3.peg.36 or fig|717962.3.peg.2678 | -
Octanoyl acyl carrier protein malonyl acyl carrier protein C acyltransferase decarboxylating | Octanoyl-ACP + Malonyl-acyl-carrierprotein- → CO2 + 3-oxodecanoyl-acp + ACP | cytosol_0 | 2.3.1.179, 2.3.1.180, 2.3.1.41 | fig|717962.3.peg.2335 and fig|717962.3.peg.2330 | -
(3R)-3-Hydroxydecanoyl-[acyl-carrier-protein]:NADP+ oxidoreductase | NADP + (R)-3-Hydroxydecanoyl-[acyl-carrier protein] ⇌ NADPH + H+ + 3-oxodecanoyl-acp | cytosol_0 | 1.1.1.100, 2.3.1.85, 2.3.1.86 | fig|717962.3.peg.2679 or fig|717962.3.peg.1247 or fig|717962.3.peg.2331 or fig|717962.3.peg.36 or fig|717962.3.peg.2678 | -
Palmitate:CoA ligase (AMP-forming) | ATP + CoA + Palmitate → PPi + AMP + H+ + Palmitoyl-CoA | cytosol_0 | 6.2.1.3 | fig|717962.3.peg.1560 or fig|717962.3.peg.364 | -
Acetyl-CoA:carbon-dioxide ligase (ADP-forming) | ATP + Acetyl-CoA + H2CO3 ⇌ ADP + Phosphate + H+ + Malonyl-CoA | cytosol_0 | 6.4.1.2 | (RefSeq.717962.3.FP929038.CDS.486014.487147.rev or RefSeq.717962.3.FP929038.CDS.184632.185825.fwd) or fig|717962.3.peg.1675 | -

Genes: fig|717962.3.peg.2335, fig|717962.3.peg.2330, RefSeq.717962.3.FP929038.CDS.2460740.2461672.rev, fig|717962.3.peg.2332, fig|717962.3.peg.2679, fig|717962.3.peg.1247, fig|717962.3.peg.2331, fig|717962.3.peg.36, fig|717962.3.peg.2678, fig|717962.3.peg.1560, fig|717962.3.peg.364, RefSeq.717962.3.FP929038.CDS.486014.487147.rev, RefSeq.717962.3.FP929038.CDS.184632.185825.fwd, fig|717962.3.peg.1675

Subsystem: Fatty acid biosynthesis